Reactions with no subsystem in an organism or community that the file does not name
Subsystem of CH4895_model_v2 (Chrats-Melkonian/mi_cheese), a genome-scale metabolic model of an organism or community that the file does not name. It holds 103 reactions and 10 genes.

1. citrate transport inout via proton symport
   Citrate [cell] + H [extracellular space] <-> H [cytosol] + Citrate [cytosol]

2. Butyryl acyl carrier protein-malonyl-CoA C-acyltransferase
   H + Nicotinamide adenine dinucleotide reduced + But 2 enoyl acyl carrier protein -> Butyryl acyl carrier protein + NAD+  (cytosol)

3. acetoin transport via proton symport
   acetoin [cell] + H [extracellular space] <-> H [cytosol] + R Acetoin [cytosol]

4. folate transport via proton simport
   Folate [cell] + H [extracellular space] <-> Folate [cell] + H [cytosol]

5. dihydrofolate reductase
   NADP+ [cytosol] + 7 8 Dihydrofolate [cytosol] <-> Nicotinamide adenine dinucleotide phosphate reduced [cytosol] + Folate [cell]

6. dihydrofolate_reductase, EC 1.5.1.3
   Folate [cell] + Nicotinamide adenine dinucleotide phosphate reduced [cytosol] <-> 7 8 Dihydrofolate [cytosol] + NADP+ [cytosol]
   Genes: NLANBGKA_00886

7. CPS synthase complex (LLA specific)
   dTDP 6 deoxy L mannose [cytosol] + 2 UDPglucose [cytosol] + 4 H2O [cytosol] + UDPgalactose [cytosol] <-> 5 H [cytosol] + 2 UDP [cytosol] + Polysaccharide units Lactis specific [cell] + UMP [cytosol] + dTDP [cytosol]

8. biomass equation (STU specific)
   3.2e-05 DNA of S thermophilus [cell] + 0.24804 Polysaccharide units Lactis specific [cell] + 2.3e-05 monoglucosyl 1 2 diacylglycerol [cell] + 0.002674 RNA biosynthesis lactis [cell] + 0.002332 protein for S thermophilus CNRZ1066 [cell] + 2.4e-05 1 lysyl phosphatidyl glycerol lactis specific [cytosol] + 0.000172 diglucosyl 1 2 diacylglycerol [cytosol] + 0.12447 peptidoglycan [cytosol] + 1e-05 FAD [cytosol] + 0.000107 Phospatidylglycerol Lactis specific [cytosol] + 18.15 ATP [cytosol] + 0.00018 CoA [cytosol] + 1e-05 5 6 7 8 Tetrahydrofolate [cytosol] + 0.000148 Lipoteichoic acid n16 with 0 38 ala and 062 gal [cytosol] + 0.0018 NAD+ [cytosol] + 1.8e-05 Undecaprenyl diphosphate [cytosol] + 0.000241 Cardiolipin lactis specific [cytosol] + 18.15 H2O [cytosol] + 1e-05 Thiamine diphosphate [cytosol] -> 18.15 Phosphate [cytosol] + 18.15 ADP [cytosol] + 18.15 H [cytosol]

9. pyruvate transport via proton symport
   pyruvate [cell] + H [extracellular space] <-> Pyruvate [cytosol] + H [cytosol]

10. CO2 transporter via diffusion
   CO2 [cell] <-> CO2 [cytosol]

11. milk peptide ABC transport
   2 H2O [cytosol] + 2 ATP [cytosol] + 0.001 average milk derived peptide [cell] -> 0.001 average milk derived peptide [cell] + 2 Phosphate [cytosol] + 2 H [cytosol] + 2 ADP [cytosol]

12. milk derived peptidolysis
   0.001 average milk derived peptide [cell] + H2O [cytosol] -> 0.224 L Glutamate [cytosol] + 0.076 L Aspartate [cytosol] + 0.09 L Leucine [cytosol] + 0.014 L Cysteine [cytosol] + 0.088 L Proline [cytosol] + 0.055 L Valine [cytosol] + 0.024 L Histidine [cytosol] + 0.076 L Lysine [cytosol] + 0.058 L Serine [cytosol] + 0.032 L Alanine [cytosol] + 0.023 L Methionine [cytosol] + 0.054 L Phenylalanine [cytosol] + 0.043 L Threonine [cytosol] + 0.031 L Arginine [cytosol] + 0.008 L Tryptophan [cytosol] + 0.041 L Isoleucine [cytosol] + 0.017 Glycine [cytosol] + 0.046 L Tyrosine [cytosol]

13. L-alanine transport in via sodium symport
   L Alanine [extracellular space] + Sodiu [extracellular space] <-> L Alanine [cytosol] + Sodiu [cytosol]
   Genes: NLANBGKA_01897

14. L-aspartate transport via proton symport
   L Aspartate [extracellular space] + H [extracellular space] <-> H [cytosol] + L Aspartate [cytosol]

15. L-cysteine transport in via proton symport
   L Cysteine [cell] + H [extracellular space] <-> H [cytosol] + L Cysteine [cytosol]

16. gamma-glutamylcysteine synthetase, EC 6.3.2.2
   L Glutamate + L Cysteine + ATP -> gamma-L-Glutamyl-L-cysteine + H + Phosphate + ADP  (cytosol)
   Genes: NLANBGKA_00027

17. acetyldiaminopimelate transaminase
   2 Oxoglutarate + H + N6 Acetyl LL 2 6 diaminoheptanedioate <-> L Glutamate + N Acetyl L 2 amino 6 oxopimelate  (cytosol)

18. L-histidine transport in via proton symport
   L Histidine [cell] + H [extracellular space] <-> H [cytosol] + L Histidine [cytosol]

19. L-lysine transport inout via proton symport
   L Lysine [cell] + H [extracellular space] <-> L Lysine [cytosol] + H [cytosol]

20. L-methionine transport inout via proton symport
   L Methionine [extracellular space] + H [extracellular space] <-> H [cytosol] + L Methionine [cytosol]

21. L-phenylalanine transport inout via proton symport
   L Phenylalanine [cell] + H [extracellular space] <-> H [cytosol] + L Phenylalanine [cytosol]

22. L-proline transport in/out via proton symport
   L Proline [cell] + H [extracellular space] <-> L Proline [cytosol] + H [cytosol]

23. L-serine transport inout via proton symport
   H [extracellular space] + L Serine [cell] <-> L Serine [cytosol] + H [cytosol]

24. L-threonine transport inout via proton symporter
   H [extracellular space] + L Threonine [cell] <-> L Threonine [cytosol] + H [cytosol]

25. L-threonine deaminase, EC 4.3.1.19
   L Threonine -> 2 Oxobutanoate + Ammoniu  (cytosol)

26. 7-cyano-7-carbaguanine synthase, EC 6.3.4.20
   7-deaza-7-carboxyguanine + Ammoniu + ATP -> 7-cyano-7-carbaguanine + Phosphate + ADP + H2O + H  (cytosol)
   Genes: NLANBGKA_01302

27. 7-cyano-7-deazaguanine reductase, EC 1.7.1.13
   3 H + 2 Nicotinamide adenine dinucleotide phosphate reduced + 7-cyano-7-carbaguanine -> 7-aminomethyl-7-deazaguanine + 2 NADP+  (cytosol)
   Genes: NLANBGKA_01305

28. L-tryptophan transport inout via proton symport
   L Tryptophan [cell] + H [extracellular space] <-> H [cytosol] + L Tryptophan [cytosol]

29. L-tyrosine transport inout via proton symport
   L Tyrosine [cell] + H [extracellular space] <-> H [cytosol] + L Tyrosine [cytosol]

30. isocitrate dehydrogenase  (NAD), EC 1.1.1.286, 1.1.1.41
   NAD+ + Isocitrate -> CO2 + 2 Oxoglutarate + Nicotinamide adenine dinucleotide reduced  (cytosol) Closed in the default model.

31. Octanoyl acyl carrier protein-malonyl CoA C-acyltransferase
   H + trans Oct 2 enoyl acp + Nicotinamide adenine dinucleotide reduced -> NAD+ + Octanoyl acyl carrier protein  (cytosol)

32. Octadecanoyl acyl carrier protein-malonyl CoA C-acyltransferase
   H + Nicotinamide adenine dinucleotide reduced + trans Octadec 2 enoyl acyl carrier protein -> Octadecanoyl acyl carrier protein + NAD+  (cytosol)

33. glycerol 3-phosphate acyltransferase  Lactis specific
   0.09 Tetradecanoyl acyl carrier protein + 0.005 cis Tetradec 2 enoyl acyl carrier protein + 0.44 cis Octadec 2 enoyl acyl carrier protein + 0.01 Octadecanoyl acyl carrier protein + 0.295 Hexadecanoyl acyl carrier protein + 0.03 cis Hexadec 2 enoyl acyl carrier protein + 0.13 cyclopropanoyl octadecanoyl acyl carrier protein + sn Glycerol 3 phosphate -> Acyl carrier Protein + 0.01 1 Acyl sn glycerol 3 phosphate lactis specific  (cytosol)

34. L-asparagine transport via proton symport
   asparagine [cell] + H [extracellular space] <-> L Asparagine [cytosol] + H [cytosol]

35. H2O2 transporter via diffusion
   Hydrogen peroxide [extracellular space] <-> Hydrogen peroxide [cytosol]

36. protein synthesis (for thermophilus CNRZ1066)
   0.006 L Cysteinyl tRNA Cys [cytosol] + 0.054 L Aspartyl tRNA Asp [cytosol] + 0.128 L Prolyl tRNA Pro [cytosol] + 0.047 L Tryptophanyl tRNA Trp [cytosol] + 0.306 ATP [cytosol] + 0.058 L Seryl tRNA Ser [cytosol] + 2 GTP [cytosol] + 0.044 L Threonyl tRNA Thr [cytosol] + 2.306 H2O [cytosol] + 0.036 L Isoleucyl tRNA Ile [cytosol] + 0.093 L Glutaminyl tRNA Gln [cytosol] + 0.082 L Alanyl tRNA Ala [cytosol] + 0.031 L Phenylalanyl tRNA Phe [cytosol] + 0.025 L Glutamyl tRNA Glu [cytosol] + 0.023 L Arginyl tRNA Arg [cytosol] + 0.052 L Valyl tRNA Val [cytosol] + 0.072 L Leucyl tRNA Leu [cytosol] + 0.015 L Methionyl tRNA Met [cytosol] + 0.032 L Tyrosyl tRNA Tyr [cytosol] + 0.017 L Histidyl tRNA His [cytosol] + 0.054 Glycyl tRNA Gly [cytosol] + 0.08 L Asparaginyl tRNA Asn [cytosol] + 0.051 L Lysine tRNA Lys [cytosol] -> 0.006 tRNA Cys [cytosol] + 0.023 tRNA Arg [cytosol] + 0.128 tRNA Pro [cytosol] + 0.047 tRNA Trp [cytosol] + 0.051 tRNA Lys [cytosol] + 0.044 tRNA Thr [cytosol] + 0.001 protein for S thermophilus CNRZ1066 [cell] + 0.017 tRNA His [cytosol] + 0.08 tRNA Asn [cytosol] + 0.031 tRNA Phe [cytosol] + 2.306 H [cytosol] + 0.082 tRNA Ala [cytosol] + 2 GDP [cytosol] + 0.052 tRNA Val [cytosol] + 0.306 ADP [cytosol] + 0.032 tRNA Tyr [cytosol] + 0.118 tRNA Glu [cytosol] + 0.015 tRNA Met [cytosol] + 2.306 Phosphate [cytosol] + 0.054 tRNA Gly [cytosol] + 0.058 tRNA Ser [cytosol] + 0.054 tRNA Asp [cytosol] + 0.072 tRNA Leu [cytosol] + 0.036 tRNA Ile [cytosol]

37. IMP dehydrogenase, EC 1.1.1.205
   IMP + H2O + NAD+ -> Xanthosine 5 phosphate + H + Nicotinamide adenine dinucleotide reduced  (cytosol)
   Genes: NLANBGKA_01638

38. L-asparagine transport via ABC system
   asparagine [cell] + ATP [cytosol] + H2O [extracellular space] -> L Asparagine [cytosol] + Phosphate [cytosol] + ADP [cytosol] + H [cytosol]

39. maltohexaose transport via ABC system
   Maltohexaose [cell] + H2O [cytosol] + ATP [cytosol] -> Phosphate [cytosol] + ADP [cytosol] + H [cytosol] + Maltohexaose [cytosol] Closed in the default model.

40. Hexadecanoyl acyl carrier protein-malonyl CoA  C-acyltransferase
   H + Nicotinamide adenine dinucleotide reduced + trans Hexadec 2 enoyl acyl carrier protein -> Hexadecanoyl acyl carrier protein + NAD+  (cytosol)

41. phenylpyruvate transport via proton symport
   phenylpyruvate [cell] + H [extracellular space] <-> H [cytosol] + Phenylpyruvate [cytosol]

42. Dihydroneopterin triphosphate pyrophosphatase, EC 3.6.1.67
   H2O [cytosol] + 2 Amino 4 hydroxy 6 erythro 1 2 3 trihydroxypropyl dihydropteridine triphosphate [cytosol] -> Dihydroneopterin monophosphate [cell] + Diphosphate [cytosol]

43. Dihydroneopterin monophosphate dephosphorylase, EC 3.6.1, 3.6.1.-
   Dihydroneopterin monophosphate [cell] + H2O [cytosol] -> H [cytosol] + 2 Amino 4 hydroxy 6 D erythro 1 2 3 trihydroxypropyl 7 8 dihydropteridine [cytosol] + Phosphate [cytosol]

44. phosphatidic acid phosphatase
   H2O + 0.01 phosphatidic acid Lactis specific -> 0.01 1 2 diacylglycerol lactis specific + Phosphate  (cytosol)

45. UDP glucosyltransferase  monoacylglycerol
   UDPglucose [cytosol] + 0.01 1 2 diacylglycerol lactis specific [cytosol] -> UDP [cytosol] + H [cytosol] + 0.01 monoglucosyl 1 2 diacylglycerol [cell]

46. UDP glucosyltransferase  diacylglycerol
   UDPglucose [cytosol] + 0.01 monoglucosyl 1 2 diacylglycerol [cell] -> UDP [cytosol] + 0.01 diglucosyl 1 2 diacylglycerol [cytosol] + H [cytosol]

47. Lipoteichoic acid synthase  (LPL-specific)
   0.01 diglucosyl 1 2 diacylglycerol + 0.16 Phospatidylglycerol Lactis specific -> 0.01 Lipoteichoic acid n16 Lactis specific + 0.16 1 2 diacylglycerol lactis specific  (cytosol)

48. maltopentaose transport via ABC system
   Maltopentaose [cell] + H2O [cytosol] + ATP [cytosol] -> Phosphate [cytosol] + Maltopentaose [cytosol] + ADP [cytosol] + H [cytosol] Closed in the default model.

49. o2 transport (diffusion)
   O2 [extracellular space] <-> Superoxide [cytosol]

50. Acetolactate chemical oxidation
   S 2 Acetolactate [cytosol] + Superoxide [cytosol] -> Diacetyl [cell] + H2O [cytosol] + CO2 [cytosol]

51. diacetyl diffusion
   Diacetyl (diact_c) <-> Diacetyl (diact_e)  (cell)

52. Hexanoyl acyl carrier protein-malonyl-CoA C-acyltransferase
   trans Hex 2 enoyl acp + H + Nicotinamide adenine dinucleotide reduced -> Hexanoyl acyl carrier protein + NAD+  (cytosol)

53. Decanoyl acyl carrier protein malonyl- CoA  C-acyltransferase
   H + trans Dec 2 enoyl acyl carrier protein + Nicotinamide adenine dinucleotide reduced -> Decanoyl acyl carrier protein + NAD+  (cytosol)

54. RNA synthesis  (lactis specific)
   0.32 GTP [cytosol] + 0.4 H2O [cytosol] + 0.2 CTP [cytosol] + 0.22 UTP [cytosol] + 0.66 ATP [cytosol] -> 0.01 RNA biosynthesis lactis [cell] + 0.4 Phosphate [cytosol] + 0.4 ADP [cytosol] + Diphosphate [cytosol] + 0.4 H [cytosol]

55. Fatty acid enoyl isomerase (FabM reaction)
   trans Hexadec 2 enoyl acyl carrier protein <-> cis Hexadec 2 enoyl acyl carrier protein  (cytosol)

56. Fatty acid enoyl isomerase  (FabM reaction  181)
   trans Octadec 2 enoyl acyl carrier protein <-> cis Octadec 2 enoyl acyl carrier protein  (cytosol)

57. acetaldehyde reversible transport
   acetaldehyde [cell] <-> Acetaldehyde [cytosol]

58. acetate transport inout via proton symport
   H [extracellular space] + Acetate [cell] <-> Acetate [cytosol] + H [cytosol]

59. maltotetraose transport via ABC system, EC 3.6.3
   Maltotetraose [cell] + H2O [cytosol] + ATP [cytosol] -> Phosphate [cytosol] + Maltotetraose [cytosol] + ADP [cytosol] + H [cytosol] Closed in the default model.

60. Glycoaldehydye reversible transport
   Glycolaldehyde [cell] <-> Glycolaldehyde [cytosol]

61. Glucose lipoteichoic acid ligase
   0.01 lipoteichoic acid n25 LPL specific [cell] + 25 UDPglucose [cytosol] -> 0.01 Lipoteichoic acid n25 with glucose residues LPL specific [cell] + 25 UDP [cytosol] + 25 H [cytosol]

62. L-ornithine transport via proton symport
   ornithine [cell] + H [extracellular space] <-> H [cytosol] + L Ornithine [cytosol]

63. undecaprenyl-diphosphatase
   H2O + Undecaprenyl diphosphate -> Phosphate + H + Undecaprenyl phosphate  (cytosol)

64. Dodecanoyl acyl carrier protein-malonyl CoA  C-acyltransferase
   trans Dodec 2 enoyl acyl carrier protein + H + Nicotinamide adenine dinucleotide reduced -> Dodecanoyl acyl carrier protein + NAD+  (cytosol)

65. ribosylhomocysteinase
   H2O [cytosol] + S Ribosyl L homocysteine [cytosol] -> D Ribose [cell] + L Homocysteine [cytosol]

66. ribokinase, EC 2.7.1.15
   D Ribose [cell] + ATP [cytosol] -> alpha D Ribose 5 phosphate [cytosol] + H [cytosol] + ADP [cytosol]

67. UDPgalactopyranose mutase, EC 5.4.99.9
   UDPgalactose [cytosol] -> UDP D galacto 1 4 furanose [cell]

68. maltose transport via ABC system, EC 3.6.3.19
   Maltose [cell] + H2O [cytosol] + ATP [cytosol] -> Phosphate [cytosol] + ADP [cytosol] + H [cytosol] + Maltose [cytosol] Closed in the default model.

69. H2O transport via diffusion
   H2O [extracellular space] <-> H2O [cytosol]

70. Phosphatidylglycerol phosphate phosphatase  (lactis specific)
   H2O + 0.01 Phosphatidylglycerophosphate lactis specific -> Phosphate + 0.01 Phospatidylglycerol Lactis specific  (cytosol)

71. Fatty acid enoyl isomerase (FabM reaction)
   trans Tetradec 2 enoyl acyl carrier protein <-> cis Tetradec 2 enoyl acyl carrier protein  (cytosol)

72. diaminopimelate epimerase, EC 5.1.1.7
   LL 2 6 Diaminoheptanedioate <-> meso 2 6 Diaminoheptanedioate  (cytosol)

73. ATP maintenance requirement, EC 3.6.1.15, 3.6.1.3, 3.6.1.5
   H2O + ATP -> Phosphate + H + ADP  (cytosol)

74. succinate transporteinout via proton symport
   Succinate [cell] + H [extracellular space] <-> H [cytosol] + Succinate [cytosol]

75. 2-Oxo-4-methyl-3-carboxypentanoate decarboxylation, EC 1.1.1.85
   3 Carboxy 4 methyl 2 oxopentanoate + H -> CO2 + 4 Methyl 2 oxopentanoate  (cytosol)

76. fumarate reversible transport via symport
   H [extracellular space] + Fumarate [cell] <-> Fumarate [cytosol] + H [cytosol]

77. fumarate reductase (NADH)
   Fumarate + H + Nicotinamide adenine dinucleotide reduced -> Succinate + NAD+  (cytosol) Closed in the default model.

78. adenylosuccinate lyase, EC 4.3.2.2
   S 2 5 Amino 1 5 phospho D ribosyl imidazole 4 carboxamidosuccinate <-> Fumarate + 5 Amino 1 5 Phospho D ribosyl imidazole 4 carboxamide  (cytosol)
   Genes: NLANBGKA_01806

79. Maltotriose transport via ABC system, EC 3.6.3
   Maltotriose [cell] + H2O [cytosol] + ATP [cytosol] -> Phosphate [cytosol] + Maltotriose [cytosol] + ADP [cytosol] + H [cytosol] Closed in the default model.

80. acetyl-CoA C-acetyltransferase
   2 Acetyl CoA -> Acetoacetyl CoA + CoA  (cytosol)

81. DNA synthesis  (STU specific)
   0.305 dTTP [cytosol] + 0.195 dGTP [cytosol] + 1.37 H2O [cytosol] + 0.195 dCTP [cytosol] + 1.37 ATP [cytosol] + 0.305 dATP [cytosol] -> 0.001 DNA of S thermophilus [cell] + 1.37 ADP [cytosol] + Diphosphate [cytosol] + 1.37 Phosphate [cytosol] + 1.37 H [cytosol]

82. casein peptide ABC transport
   0.111 H2O [cytosol] + 0.111 ATP [cytosol] + 0.001 peptides frocasein [cell] -> 0.111 ADP [cytosol] + 0.111 Phosphate [cytosol] + 0.001 peptides frocasein [cell] + 0.111 H [cytosol]

83. casein derived peptidolysis
   0.001 peptides frocasein [cell] + H2O [cytosol] -> 0.099 L Glutamate [cytosol] + 0.038 L Aspartate [cytosol] + 0.097 L Leucine [cytosol] + 0.003 L Cysteine [cytosol] + 0.137 L Proline [cytosol] + 0.079 L Valine [cytosol] + 0.026 L Histidine [cytosol] + 0.075 L Lysine [cytosol] + 0.08 L Serine [cytosol] + 0.051 L Alanine [cytosol] + 0.026 L Methionine [cytosol] + 0.04 L Phenylalanine [cytosol] + 0.059 L Threonine [cytosol] + 0.03 L Arginine [cytosol] + 0.008 L Tryptophan [cytosol] + 0.062 L Isoleucine [cytosol] + 0.034 Glycine [cytosol] + 0.046 L Tyrosine [cytosol]

84. ethanol transport inout via diffusion
   Ethanol [cell] <-> Ethanol [cytosol]

85. L-glutamine transport via proton symport
   L Glutamine [extracellular space] + H [extracellular space] <-> H [cytosol] + L Glutamine [cytosol]

86. Dihydroxyacetone transport via facilitated diffusion
   Dihydroxyacetone [cell] <-> Dihydroxyacetone [cytosol]

87. Tetradecanoyl acyl carrier protein-malonyl-CoA  C-acyltransferase
   trans Tetradec 2 enoyl acyl carrier protein + H + Nicotinamide adenine dinucleotide reduced -> Tetradecanoyl acyl carrier protein + NAD+  (cytosol)

88. L-lactate reversible transport via proton symport
   L Lactate [extracellular space] + H [extracellular space] <-> L Lactate [cytosol] + H [cytosol]

89. L-glutamate 5-semialdehyde dehydratase (spontaneous)
   L Glutamate 5 semialdehyde <-> H2O + H + 1 Pyrroline 5 carboxylate  (cytosol)

90. lactose-galactose exchange
   Lactose [cytosol] + D Galactose [cell] <-> Lactose [extracellular space] + D Galactose [cytosol]

91. adenylosuccinate lyase
   N6 1 2 Dicarboxyethyl AMP -> Fumarate + AMP  (cytosol)
   Genes: NLANBGKA_01806

92. 6-carboxy-5,6,7,8-tetrahydropterin synthase, EC 4.1.2.50
   2 Amino 4 hydroxy 6 erythro 1 2 3 trihydroxypropyl dihydropteridine triphosphate + H2O -> 6-carboxy-5,6,7,8-tetrahydropterin + Acetaldehyde + H + Inorganic triphosphate  (cytosol)
   Genes: NLANBGKA_01897

93. 7-deaza-7-carboxyguanine synthase, EC 4.3.99.3
   6-carboxy-5,6,7,8-tetrahydropterin + H -> 7-deaza-7-carboxyguanine + Ammoniu  (cytosol)
   Genes: NLANBGKA_01304

94. cadmium (+2) transport in via permease (no H+)
   Cadmium [extracellular space] -> Cadmium [cytosol]
   Genes: NLANBGKA_00071

95. cobalt transport in via permease (no H+)
   Co2+ [extracellular space] -> Co2+ [cytosol]
   Genes: NLANBGKA_00071 or unknown gene

96. copper transport in via permease (no H+)
   Cu2+ [extracellular space] -> Cu2+ [cytosol]
   Genes: NLANBGKA_00071

97. iron (+2) transport in via permease (no H+)
   Fe2+ [extracellular space] -> Fe2+ [cytosol]
   Genes: NLANBGKA_00071

98. manganese transport in via permease (no H+)
   Mn2 [extracellular space] -> Mn2 [cytosol]
   Genes: NLANBGKA_00071

99. zinc transport in via permease (no H+)
   Zinc [extracellular space] -> Zinc [cytosol]
   Genes: NLANBGKA_00071

100. formate transport in via proton symport
   Formate [cell] + H [extracellular space] <-> H [cytosol] + Formate [cytosol]

101. OxalateFormate antiporter
   Oxalate [cell] + Formate [cytosol] <-> Oxalate [cell] + Formate [cell]

102. methylenetetrahydrofolate reductase  (NADPH)
   5 Methyltetrahydrofolate + NADP+ <-> 5 10 Methylenetetrahydrofolate + 2 H + Nicotinamide adenine dinucleotide phosphate reduced  (cytosol)

103. methylenetetrahydrofolate reductase NADPH2, EC 1.5.1.20
   H + 5 10 Methylenetetrahydrofolate + Nicotinamide adenine dinucleotide phosphate reduced -> 5 Methyltetrahydrofolate + NADP+  (cytosol)
   Genes: NLANBGKA_01410